Carbon fixation in photosynthetic organisms in Bifidobacteriaceae bacterium NR026
Subsystem of 2026098.4 (emmamglass/bacterialvaginosis_interactions), a genome-scale metabolic model of Bifidobacteriaceae bacterium NR026. It holds 3 reactions and 4 genes.
The model file names no subsystems; reactions are grouped by the subsystem or pathway that their identifiers have in BiGG, VMH, KEGG or MetaCyc, so a group may be only a fragment of its pathway.
Gene identifiers with a prefix, such as gvg:HMPREF0421_20576, appear to be sequence matches in KEGG and can belong to other species.

1. D-fructose-6-phosphate D-erythrose-4-phosphate-lyase (adding phosphate, acetyl-phosphate-forming), EC 4.1.2.22
   6-O-phosphonato-beta-D-fructofuranose + Phosphate -> Acetylphosphate + H2O + D-Erythrose4-phosphate  (cytosol)
   Genes: gvg:HMPREF0421_20576

2. Sedoheptulose 1,7-Bisphosphate D-Glyceraldehyde-3-Phosphate-Lyase, EC 4.1.2.-, 4.1.2.13
   Glycerone-phosphate + D-Erythrose4-phosphate <-> Sedoheptulose 1,7-bisphosphate  (cytosol)
   Genes: gvg:HMPREF0421_20056

3. Transketolase, Putative, EC 2.2.1.1
   D-fructose-6-phosphate + Glyceraldehyde3-phosphate <-> D-Xylulose5-phosphate + D-Erythrose4-phosphate  (cytosol)
   Genes: apv:Apar_0129 or gva:HMPREF0424_0902